Pathway: Biosynthesis of nucleotide sugars - Micromonospora maris
KEGG pathway vma01250
Organism: Micromonospora maris (Prokaryotes > Bacteria > Actinomycetota > Micromonospora)
Genes are placed on KEGG's reference pathway by orthology. The organism may not use every step.
Class: Pathway map

## UDP-MurNAc biosynthesis, Fru-6P => UDP-MurNAc (module M00995, complete in this genome)
(1) D-Fructose 6-phosphate => D-Glucosamine 6-phosphate. L-Glutamine + D-Fructose 6-phosphate <=> L-Glutamate + D-Glucosamine 6-phosphate (R00768, EC 2.6.1.16). Catalysed by glutamine---fructose-6-phosphate transaminase (isomerizing): VAB18032_00815, VAB18032_30066.
(2) D-Glucosamine 6-phosphate => alpha-D-Glucosamine 1-phosphate. alpha-D-Glucosamine 1-phosphate <=> D-Glucosamine 6-phosphate (R02060, EC 5.4.2.10). Catalysed by phosphoglucosamine mutase: glmM (VAB18032_00825).
(3) alpha-D-Glucosamine 1-phosphate => N-Acetyl-alpha-D-glucosamine 1-phosphate. Acetyl-CoA + alpha-D-Glucosamine 1-phosphate <=> CoA + N-Acetyl-alpha-D-glucosamine 1-phosphate (R05332, EC 2.3.1.157). Catalysed by bifunctional UDP-N-acetylglucosamine pyrophosphorylase / glucosamine-1-phosphate N-acetyltransferase: VAB18032_08505.
(4) N-Acetyl-alpha-D-glucosamine 1-phosphate => UDP-N-acetyl-alpha-D-glucosamine. UTP + N-Acetyl-alpha-D-glucosamine 1-phosphate <=> Diphosphate + UDP-N-acetyl-alpha-D-glucosamine (R00416, EC 2.7.7.23). Catalysed by bifunctional UDP-N-acetylglucosamine pyrophosphorylase / glucosamine-1-phosphate N-acetyltransferase: VAB18032_08505.
(5) UDP-N-acetyl-alpha-D-glucosamine => UDP-N-acetyl-3-(1-carboxyvinyl)-D-glucosamine. Phosphoenolpyruvate + UDP-N-acetyl-alpha-D-glucosamine <=> UDP-N-acetyl-3-(1-carboxyvinyl)-D-glucosamine + Orthophosphate (R00660, EC 2.5.1.7). Catalysed by UDP-N-acetylglucosamine 1-carboxyvinyltransferase: VAB18032_27296, VAB18032_29531.
(6) UDP-N-acetyl-3-(1-carboxyvinyl)-D-glucosamine => UDP-N-acetylmuramate. UDP-N-acetylmuramate + NAD+ <=> UDP-N-acetyl-3-(1-carboxyvinyl)-D-glucosamine + NADH + H+ (R03191, EC 1.3.1.98). Catalysed by UDP-N-acetylmuramate dehydrogenase: murB (VAB18032_01945). Alternatively: UDP-N-acetylmuramate + NADP+ <=> UDP-N-acetyl-3-(1-carboxyvinyl)-D-glucosamine + NADPH + H+ (R03192, EC 1.3.1.98). Catalysed by UDP-N-acetylmuramate dehydrogenase: murB.

## UDP-Glc biosynthesis, Glc => UDP-Glc (module M00549, complete in this genome)
(1) alpha-D-Glucose => alpha-D-Glucose 6-phosphate. ATP + alpha-D-Glucose <=> ADP + alpha-D-Glucose 6-phosphate (R01786, EC 2.7.1.2). Catalysed by glucokinase: VAB18032_02395, VAB18032_11375, VAB18032_27106. Alternatively: Polyphosphate + alpha-D-Glucose <=> Polyphosphate + alpha-D-Glucose 6-phosphate (R02189, EC 2.7.1.63). Catalysed by polyphosphate glucokinase: VAB18032_01715.
(2) alpha-D-Glucose 6-phosphate => D-Glucose 1-phosphate. D-Glucose 1-phosphate <=> alpha-D-Glucose 6-phosphate (R00959, EC 5.4.2.2). Catalysed by phosphoglucomutase: VAB18032_13950.
(3) D-Glucose 1-phosphate => UDP-glucose. UTP + D-Glucose 1-phosphate <=> Diphosphate + UDP-glucose (R00289, EC 2.7.7.9). Catalysed by UTP--glucose-1-phosphate uridylyltransferase: VAB18032_08275.

## dTDP-L-Rha biosynthesis, Glc-1P => dTDP-L-Rha (module M00793, complete in this genome)
(1) D-Glucose 1-phosphate => dTDP-glucose. dTTP + D-Glucose 1-phosphate <=> Diphosphate + dTDP-glucose (R02328, EC 2.7.7.24). Catalysed by glucose-1-phosphate thymidylyltransferase: VAB18032_22790.
(2) dTDP-glucose => dTDP-4-oxo-6-deoxy-D-glucose. dTDP-glucose <=> dTDP-4-oxo-6-deoxy-D-glucose + H2O (R06513, EC 4.2.1.46). Catalysed by dTDP-glucose 4,6-dehydratase: VAB18032_04020, VAB18032_22795.
(3) dTDP-4-oxo-6-deoxy-D-glucose <=> dTDP-4-dehydro-beta-L-rhamnose (R06514, EC 5.1.3.13). Catalysed by dTDP-4-dehydrorhamnose 3,5-epimerase: VAB18032_22785.
(4) dTDP-4-dehydro-beta-L-rhamnose => dTDP-L-rhamnose. dTDP-L-rhamnose + NADP+ <=> dTDP-4-dehydro-beta-L-rhamnose + NADPH + H+ (R02777, EC 1.1.1.133). Catalysed by dTDP-4-dehydrorhamnose reductase: VAB18032_14795, VAB18032_22800.

## GDP-Man biosynthesis, Fru-6P => GDP-Man (module M01000, complete in this genome)
(1) D-Fructose 6-phosphate <=> D-Mannose 6-phosphate. D-Mannose 6-phosphate <=> D-Fructose 6-phosphate (R00772, EC 5.3.1.8). Catalysed by mannose-6-phosphate isomerase: VAB18032_09675; glucose/mannose-6-phosphate isomerase: VAB18032_09665.
(2) D-Mannose 6-phosphate <=> D-Mannose 1-phosphate (R01818, EC 5.4.2.8). Catalysed by phosphomannomutase: VAB18032_08750, VAB18032_09655.
(3) D-Mannose 1-phosphate => GDP-mannose. GTP + D-Mannose 1-phosphate <=> Diphosphate + GDP-mannose (R00885, EC 2.7.7.13). Catalysed by mannose-1-phosphate guanylyltransferase: VAB18032_09445.

## UDP-Gal biosynthesis, Gal => UDP-Gal (module M00554, complete in this genome)
(1) alpha-D-Galactose => alpha-D-Galactose 1-phosphate. ATP + alpha-D-Galactose <=> ADP + alpha-D-Galactose 1-phosphate (R01092, EC 2.7.1.6). Catalysed by galactokinase: VAB18032_08540.
(2) alpha-D-Galactose 1-phosphate => UDP-alpha-D-galactose. UDP-glucose + alpha-D-Galactose 1-phosphate <=> D-Glucose 1-phosphate + UDP-alpha-D-galactose (R00955, EC 2.7.7.12). Catalysed by UDPglucose--hexose-1-phosphate uridylyltransferase: VAB18032_00460.

## ADP-LDmanHep biosynthesis, sedoheptulose-7P => ADP-LDmanHep (module M00064, partly present)
(1) Sedoheptulose 7-phosphate <=> D-glycero-beta-D-manno-Heptose 7-phosphate (R05645, EC 5.3.1.28). Catalysed by D-sedoheptulose 7-phosphate isomerase: VAB18032_14345.
(2) D-glycero-beta-D-manno-Heptose 7-phosphate => D-glycero-beta-D-manno-Heptose 1,7-bisphosphate. ATP + D-glycero-beta-D-manno-Heptose 7-phosphate <=> ADP + D-glycero-beta-D-manno-Heptose 1,7-bisphosphate (R05646, EC 2.7.1.167). Catalysed by D-beta-D-heptose 7-phosphate kinase / D-beta-D-heptose 1-phosphate adenosyltransferase: VAB18032_06470, VAB18032_14350.
(3) D-glycero-beta-D-manno-Heptose 1,7-bisphosphate => D-glycero-beta-D-manno-Heptose 1-phosphate. Reaction R05647. No gene is listed for this step.
(4) D-glycero-beta-D-manno-Heptose 1-phosphate => ADP-D-glycero-beta-D-manno-heptose. ATP + D-glycero-beta-D-manno-Heptose 1-phosphate <=> Diphosphate + ADP-D-glycero-beta-D-manno-heptose (R05644, EC 2.7.7.70). Catalysed by D-beta-D-heptose 7-phosphate kinase / D-beta-D-heptose 1-phosphate adenosyltransferase: VAB18032_06470, VAB18032_14350.
(5) ADP-D-glycero-beta-D-manno-heptose => ADP-L-glycero-beta-D-manno-heptose. Reaction R05176. No gene is listed for this step.

## UDP-MurNAc biosynthesis, anhMurNAc => UDP-MurNAc (module M00996, partly present)
(1) 1,6-Anhydro-N-acetyl-beta-muramate => N-Acetylmuramic acid 6-phosphate. Reaction R12755. No gene is listed for this step.
(2) N-Acetylmuramic acid 6-phosphate => N-Acetylmuramate. N-Acetylmuramic acid 6-phosphate + H2O <=> N-Acetylmuramate + Orthophosphate (R11785, EC 3.1.3.105). Catalysed by N-acetyl-D-muramate 6-phosphate phosphatase: VAB18032_15935.
(3) N-Acetylmuramate => N-Acetylmuramic acid alpha-1-phosphate. Reaction R11024. No gene is listed for this step.
(4) N-Acetylmuramic acid alpha-1-phosphate => UDP-N-acetylmuramate. N-Acetylmuramic acid alpha-1-phosphate + UTP <=> UDP-N-acetylmuramate + Diphosphate (R11025, EC 2.7.7.99). Catalysed by N-acetyl-alpha-D-muramate 1-phosphate uridylyltransferase: VAB18032_27196.

## Further reactions
- UDP-N-acetyl-alpha-D-glucosamine => UDP-2-acetamido-2,6-dideoxy-beta-L-arabino-hexos-4-ulose. UDP-N-acetyl-alpha-D-glucosamine <=> UDP-2-acetamido-2,6-dideoxy-beta-L-arabino-hexos-4-ulose + H2O (R09697, EC 4.2.1.115). Catalysed by UDP-N-acetylglucosamine 4,6-dehydratase: VAB18032_13765.
- CDP-3,6-dideoxy-D-glucose <=> CDP-3,6-dideoxy-D-mannose (R04266, EC 5.1.3.10). Catalysed by CDP-paratose 2-epimerase: VAB18032_04800.
- UDP-N-acetyl-alpha-D-glucosamine => UDP-N-acetyl-2-amino-2-deoxy-D-glucuronate. UDP-N-acetyl-alpha-D-glucosamine + 2 NAD+ + H2O <=> UDP-N-acetyl-2-amino-2-deoxy-D-glucuronate + 2 NADH + 2 H+ (R00421, EC 1.1.1.136). Catalysed by UDP-N-acetyl-D-glucosamine dehydrogenase: VAB18032_23590, VAB18032_24775.
- GDP-4-dehydro-6-deoxy-D-mannose => GDP-4-amino-4,6-dideoxy-alpha-D-mannose. GDP-4-amino-4,6-dideoxy-alpha-D-mannose + 2-Oxoglutarate <=> GDP-4-dehydro-6-deoxy-D-mannose + L-Glutamate (R10460, EC 2.6.1.102). Catalysed by perosamine synthetase: VAB18032_22160.
- Sedoheptulose 7-phosphate <=> D-glycero-alpha-D-manno-Heptose 7-phosphate (R09769, EC 5.3.1.28). Catalysed by D-sedoheptulose 7-phosphate isomerase: VAB18032_14345.
- UDP-glucose => UDP-glucuronate. UDP-glucose + H2O + 2 NAD+ <=> UDP-glucuronate + 2 NADH + 2 H+ (R00286, EC 1.1.1.22). Catalysed by UDPglucose 6-dehydrogenase: VAB18032_09410, VAB18032_13985.
- UDP-N-acetyl-D-mannosamine => UDP-N-acetyl-D-mannosaminouronate. UDP-N-acetyl-D-mannosamine + 2 NAD+ + H2O <=> UDP-N-acetyl-D-mannosaminouronate + 2 NADH + 2 H+ (R03317, EC 1.1.1.336). Catalysed by UDP-N-acetyl-D-mannosaminuronic acid dehydrogenase: VAB18032_15205.
- UDP-glucose <=> UDP-alpha-D-galactose (R00291, EC 5.1.3.2). Catalysed by UDP-glucose 4-epimerase: VAB18032_01810, VAB18032_05720, VAB18032_08545, VAB18032_15215.
- D-Glucose 1-phosphate => ADP-glucose. ATP + D-Glucose 1-phosphate <=> Diphosphate + ADP-glucose (R00948, EC 2.7.7.27). Catalysed by glucose-1-phosphate adenylyltransferase: glgC (VAB18032_13945).
- alpha-D-Glucose 6-phosphate <=> D-Fructose 6-phosphate (R13199, EC 5.3.1.9). Catalysed by glucose-6-phosphate isomerase: VAB18032_24125, VAB18032_25980; glucose/mannose-6-phosphate isomerase: VAB18032_09665.
- D-Fructose => D-Fructose 6-phosphate. ATP + D-Fructose <=> ADP + D-Fructose 6-phosphate (R00760, EC 2.7.1.4). Catalysed by fructokinase: VAB18032_19410, VAB18032_25705.

## Modules complete in this genome
- UDP-Glc biosynthesis, Glc => UDP-Glc (M00549)
- UDP-Gal biosynthesis, Gal => UDP-Gal (M00554)
- dTDP-L-Rha biosynthesis, Glc-1P => dTDP-L-Rha (M00793)
- UDP-GlcNAc biosynthesis, prokaryotes, Fru-6P => UDP-GlcNAc (M00909)
- UDP-MurNAc biosynthesis, Fru-6P => UDP-MurNAc (M00995)
- GDP-Man biosynthesis, Fru-6P => GDP-Man (M01000)
